One subsystem of KBase model GCF_000225465.1, a genome-scale metabolic model of Buchnera aphidicola str. Ua (Uroleucon ambrosiae): 3 reactions and 1 gene.
The model file names no subsystems; reactions are grouped by the subsystem or pathway that their identifiers have in BiGG, VMH, KEGG or MetaCyc, so a group may be only a fragment of its pathway.

- NAD + D-mannitol-1-phosphate ⇌ NADH + H+ + D-fructose-6-phosphate in the cytosol. D-Mannitol-1-phosphate:NAD+ 5-oxidoreductase (EC 1.1.1.17), encoded by BUAMB_RS02715. KEGG R00758.
- CO2 + 2 NH3 + Ureidoglycolate → 2 H2O + 2 H+ + Allantoate in the cytosol. allantoate amidohydrolase (EC 3.5.3.9), no gene assigned.
- 2 H+ + UMP + N-Acetyl-D-glucosamine1-phosphate → H2O + UDP-N-acetylglucosamine in the cytosol. UDP-N-acetyl-D-glucosamine pyrophosphohydrolase (periplasm) (EC 3.6.1.45), no gene assigned.

Subsystem: Alternate Carbon Metabolism